One subsystem of Bt (Clem-Jos/pairwise_tool_comp), a genome-scale metabolic model of Bacteroides thetaiotaomicron VPI-5482: 78 reactions and 31 genes.

- H2O + 2',3'-Cyclic UMP → proton + 3'-UMP in the cytoplasm. 2,3-Cyclic UMP 3-nucleotidohydrolase (EC 3.1.4.16), encoded by COBRAProtein1.
- H2O + 2',3'-Cyclic CMP → proton + 3'-cmp in the cytoplasm. 2,3-Cyclic CMP 3-nucleotidohydrolase (EC 3.1.4.16), encoded by COBRAProtein1.
- H2O + 2',3'-Cyclic AMP → proton + 3'-AMP in the cytoplasm. 2,3-Cyclic AMP 3-nucleotidohydrolase (EC 3.1.4.16), encoded by COBRAProtein1.
- H2O + 2',3'-Cyclic GMP → proton + 3'-GMP in the cytoplasm. 2,3-Cyclic GMP 3-nucleotidohydrolase (EC 3.1.4.16), encoded by COBRAProtein1.
- ATP(4-) + AMP ⇌ 2 ADP in the cytoplasm. adenylate kinase (EC 2.7.4.3), encoded by COBRAProtein54.
- H2O + AMP → Adenine + alpha-D-Ribose 5-phosphate in the cytoplasm. AMP nucleosidase (EC 3.2.2.4), encoded by COBRAProtein158.
- Adenine + 5-Phospho-alpha-D-ribose 1-diphosphate → AMP + Diphosphate in the cytoplasm. adenine phosphoribosyltransferase (EC 2.4.2.7), encoded by COBRAProtein59.
- hydrogenphosphate + Adenosine ⇌ Adenine + alpha-D-Ribose 1-phosphate in the cytoplasm. purine-nucleoside phosphorylase (Adenosine) (EC 3.4.2.1), encoded by COBRAProtein387 or COBRAProtein388.
- hydrogenphosphate + Deoxyadenosine ⇌ Adenine + 2-Deoxy-D-ribose 1-phosphate in the cytoplasm. purine-nucleoside phosphorylase (Deoxyadenosine) (EC 3.4.2.1), encoded by COBRAProtein387 or COBRAProtein388.
- hydrogenphosphate + Deoxyuridine ⇌ 2-Deoxy-D-ribose 1-phosphate + Uracil in the cytoplasm. deoxyuridine phosphorylase (EC 2.4.2.1, 2.4.2.2, 2.4.2.3), encoded by COBRAProtein387 or COBRAProtein388.
- hydrogenphosphate + Deoxyguanosine ⇌ 2-Deoxy-D-ribose 1-phosphate + Guanine in the cytoplasm. purine-nucleoside phosphorylase (Deoxyguanosine) (EC 3.4.2.1), encoded by COBRAProtein387 or COBRAProtein388.
- hydrogenphosphate + Deoxyinosine ⇌ 2-Deoxy-D-ribose 1-phosphate + Hypoxanthine in the cytoplasm. purine-nucleoside phosphorylase (Deoxyinosine) (EC 3.4.2.1), encoded by COBRAProtein387 or COBRAProtein388.
- 5-Phospho-alpha-D-ribose 1-diphosphate + Hypoxanthine → Diphosphate + IMP in the cytoplasm. hypoxanthine phosphoribosyltransferase (Hypoxanthine) (EC 2.4.2.8), encoded by COBRAProtein593.
- H2O + IMP → hydrogenphosphate + Inosine in the cytoplasm. 5'-nucleotidase (IMP) (EC 3.1.3.5), encoded by COBRAProtein1 or (COBRAProtein761 and COBRAProtein762).
- H2O + Inosine → D-Ribose + Hypoxanthine in the cytoplasm. Inosine hydrolase (EC 3.2.2.8), encoded by COBRAProtein55.
- hydrogenphosphate + Inosine ⇌ Hypoxanthine + alpha-D-Ribose 1-phosphate in the cytoplasm. purine-nucleoside phosphorylase (Inosine) (EC 3.4.2.1), encoded by COBRAProtein387 or COBRAProtein388.
- hydrogenphosphate + Guanosine ⇌ Guanine + alpha-D-Ribose 1-phosphate in the cytoplasm. purine-nucleoside phosphorylase (Guanosine) (EC 3.4.2.1), encoded by COBRAProtein387 or COBRAProtein388.
- 5-Phospho-alpha-D-ribose 1-diphosphate + Guanine → Diphosphate + GMP in the cytoplasm. guanine phosphoribosyltransferase (EC 2.4.2.8, 2.4.2.7), encoded by COBRAProtein593.
- ATP(4-) + GMP ⇌ ADP + GDP in the cytoplasm. guanylate kinase (GMP:ATP) (EC 2.7.4.8), encoded by COBRAProtein353.
- dATP + GMP ⇌ GDP + dADP in the cytoplasm. guanylate kinase (GMPdATP) (EC 2.7.4.8), encoded by COBRAProtein353.
- ATP(4-) + dAMP ⇌ ADP + dADP in the cytoplasm. deoxyadenylate kinase (EC 2.7.4.11), encoded by COBRAProtein54.
- ATP(4-) + dADP ⇌ ADP + dATP in the cytoplasm. nucleoside-diphosphate kinase (ATP:dADP) (EC 2.7.4.6), encoded by COBRAProtein755.
- H2O + GMP → hydrogenphosphate + Guanosine in the cytoplasm. 5'-nucleotidase (GMP) (EC 3.1.3.5), encoded by COBRAProtein1 or (COBRAProtein761 and COBRAProtein762).
- H2O + Guanosine → D-Ribose + Guanine in the cytoplasm. gnnuc (EC 3.2.2.1, 3.2.2.8), encoded by COBRAProtein55.
- hydrogenphosphate + Xanthosine ⇌ alpha-D-Ribose 1-phosphate + Xanthine in the cytoplasm. purine-nucleoside phosphorylase (Xanthosine) (EC 3.4.2.1), encoded by COBRAProtein387 or COBRAProtein388.
- 5-Phospho-alpha-D-ribose 1-diphosphate + Xanthine → Diphosphate + Xanthosine 5'-phosphate in the cytoplasm. xanthine phosphoribosyltransferase (EC 2.4.2.22), encoded by COBRAProtein982 or COBRAProtein593.
- H2O + Xanthosine 5'-phosphate → hydrogenphosphate + Xanthosine in the cytoplasm. 5'-nucleotidase (XMP) (EC 3.1.3.5), encoded by COBRAProtein1 or (COBRAProtein761 and COBRAProtein762).
- H2O + Xanthosine → D-Ribose + Xanthine in the cytoplasm. Xanthosine hydrolase (EC 3.2.2.8), encoded by COBRAProtein55.
- 5-Phospho-alpha-D-ribose 1-diphosphate + Uracil → UMP + Diphosphate in the cytoplasm. uracil phosphoribosyltransferase (EC 2.4.2.9), encoded by COBRAProtein976.
- H2O + UMP → hydrogenphosphate + Uridine in the cytoplasm. 5'-nucleotidase (UMP) (EC 3.1.3.5), encoded by COBRAProtein1 or (COBRAProtein761 and COBRAProtein762).
- ATP(4-) + Uridine → proton + ADP + UMP in the cytoplasm. uridine kinase (ATP:Uridine) (EC 2.7.1.48), encoded by COBRAProtein334 or COBRAProtein335.
- ATP(4-) + UMP → ADP + UDP in the cytoplasm. uridylate kinase (UMP) (EC 2.7.4.-), encoded by COBRAProtein979.
- GTP + Uridine → proton + UMP + GDP in the cytoplasm. uridine kinase (GTP:Uridine) (EC 2.7.1.48), encoded by COBRAProtein334 or COBRAProtein335.
- Uridine + ITP → proton + UMP + IDP in the cytoplasm. uridine kinase (ITP:Uridine) (EC 2.7.1.48), encoded by COBRAProtein334 or COBRAProtein335.
- ATP(4-) + IDP ⇌ ADP + ITP in the cytoplasm. nucleoside-diphosphate kinase (ATP:IDP) (EC 2.7.4.6), encoded by COBRAProtein755.
- Cytidine + ITP → proton + CMP + IDP in the cytoplasm. ITPcytidine 5-phosphotransferase (EC 2.7.4.14), encoded by COBRAProtein336 or COBRAProtein337.
- H2O + ITP → proton + Diphosphate + IMP in the cytoplasm. Nucleoside triphosphate pyrophosphorylase (itp) (EC 3.6.1.19), encoded by COBRAProtein390.
- ATP(4-) + CMP ⇌ ADP + CDP in the cytoplasm. cytidylate kinase (CMP) (EC 2.7.4.14), encoded by COBRAProtein336 or COBRAProtein337.
- ATP(4-) + CDP ⇌ ADP + CTP in the cytoplasm. nucleoside-diphosphate kinase (ATP:CDP) (EC 2.7.4.6), encoded by COBRAProtein755.
- Reduced thioredoxin + CTP → H2O + Oxidized thioredoxin + dCTP in the cytoplasm. ribonucleoside-triphosphate reductase (CTP) (EC 1.17.4.2), encoded by COBRAProtein890 and COBRAProtein891.
- ATP(4-) + dCDP ⇌ ADP + dCTP in the cytoplasm. nucleoside-diphosphate kinase (ATP:dCDP) (EC 2.7.4.6), encoded by COBRAProtein755.
- ATP(4-) + dCMP ⇌ ADP + dCDP in the cytoplasm. cytidylate kinase (dCMP) (EC 2.7.4.14), encoded by COBRAProtein336 or COBRAProtein337.
- H2O + proton + dCMP ⇌ Ammonium + dUMP in the cytoplasm. dCMP deaminase (EC 3.5.4.12), encoded by COBRAProtein346.
- H2O + dUMP → hydrogenphosphate + Deoxyuridine in the cytoplasm. 5'-nucleotidase (dUMP) (EC 3.1.3.5), encoded by COBRAProtein1 or COBRAProtein763 or (COBRAProtein761 and COBRAProtein762).
- ATP(4-) + Deoxyuridine → proton + ADP + dUMP in the cytoplasm. deoxyuridine kinase (ATP:Deoxyuridine) (EC 2.7.1.21), encoded by COBRAProtein386.
- dUMP + 5,10-Methylenetetrahydrofolate → 7,8-Dihydrofolate + dTMP in the cytoplasm. thymidylate synthase (EC 2.1.1.45), encoded by COBRAProtein940.
- ATP(4-) + dTMP ⇌ ADP + dTDP in the cytoplasm. dTMP kinase (EC 2.7.4.9), no gene assigned.
- ATP(4-) + dTDP ⇌ ADP + dTTP in the cytoplasm. nucleoside-diphosphate kinase (ATP:dTDP) (EC 2.7.4.6), encoded by COBRAProtein755.
- H2O + dTMP → hydrogenphosphate + Thymidine in the cytoplasm. 5'-nucleotidase (dTMP) (EC 3.1.3.5), encoded by COBRAProtein1 or (COBRAProtein761 and COBRAProtein762).
- ATP(4-) + Thymidine → proton + ADP + dTMP in the cytoplasm. thymidine kinase (ATP:thymidine) (EC 2.7.1.21), encoded by COBRAProtein386.
- ATP(4-) + dUMP ⇌ ADP + dUDP in the cytoplasm. uridylate kinase (dUMP) (EC 2.7.4.-), encoded by COBRAProtein979.
- ATP(4-) + dUDP ⇌ ADP + dUTP in the cytoplasm. nucleoside-diphosphate kinase (ATP:dUDP) (EC 2.7.4.6), encoded by COBRAProtein755.
- H2O + dUTP → proton + Diphosphate + dUMP in the cytoplasm. dUTP diphosphatase (EC 3.6.1.23), encoded by COBRAProtein389 or COBRAProtein390.
- ATP(4-) + GDP ⇌ ADP + GTP in the cytoplasm. nucleoside-diphosphate kinase (ATP:GDP) (EC 2.7.4.6), encoded by COBRAProtein755.
- ATP(4-) + UDP ⇌ ADP + UTP in the cytoplasm. nucleoside-diphosphate kinase (ATP:UDP) (EC 2.7.4.6), encoded by COBRAProtein755.
- UTP + Cytidine → proton + CMP + UDP in the cytoplasm. UTPcytidine 5-phosphotransferase (EC 2.7.1.48), encoded by COBRAProtein334 or COBRAProtein335.
- H2O + UTP → proton + UMP + Diphosphate in the cytoplasm. Nucleoside triphosphate pyrophosphorylase (utp) (EC 3.6.1.19), encoded by COBRAProtein390.
- Reduced thioredoxin + UTP → H2O + Oxidized thioredoxin + dUTP in the cytoplasm. ribonucleoside-triphosphate reductase (UTP) (EC 1.17.4.2), encoded by COBRAProtein890 and COBRAProtein891.
- H2O + dCMP → hydrogenphosphate + Deoxycytidine in the cytoplasm. 5'-nucleotidase (dCMP) (EC 3.1.3.5), encoded by COBRAProtein1 or (COBRAProtein761 and COBRAProtein762).
- H2O + proton + Deoxycytidine → Ammonium + Deoxyuridine in the cytoplasm. deoxycytidine deaminase (EC 3.5.4.14), encoded by COBRAProtein333.
- H2O + CMP → hydrogenphosphate + Cytidine in the cytoplasm. 5'-nucleotidase (CMP) (EC 3.1.3.5), encoded by COBRAProtein1 or (COBRAProtein761 and COBRAProtein762).
- H2O + proton + Cytidine → Ammonium + Uridine in the cytoplasm. cytidine deaminase (EC 3.5.4.5), encoded by COBRAProtein333.
- ATP(4-) + Cytidine → proton + ADP + CMP in the cytoplasm. ATPcytidine 5-phosphotransferase (EC 2.7.1.48), encoded by COBRAProtein334 or COBRAProtein335.
- GTP + Cytidine → proton + GDP + CMP in the cytoplasm. cytidine kinase (GTP) (EC 2.7.1.48), encoded by COBRAProtein334 or COBRAProtein335.
- H2O + dAMP → hydrogenphosphate + Deoxyadenosine in the cytoplasm. 5'-nucleotidase (dAMP) (EC 3.1.3.5), encoded by COBRAProtein1 or (COBRAProtein761 and COBRAProtein762).
- H2O + AMP → hydrogenphosphate + Adenosine in the cytoplasm. 5'-nucleotidase (AMP) (EC 3.1.3.5), encoded by COBRAProtein1 or (COBRAProtein761 and COBRAProtein762).
- H2O + ATP(4-) → proton + hydrogenphosphate + ADP in the cytoplasm. nucleoside-triphosphatase (ATP) (EC 3.6.1.15), encoded by COBRAProtein764.
- H2O + dITP → proton + Diphosphate + dIMP in the cytoplasm. Nucleoside triphosphate pyrophosphorylase (ditp) (EC 3.6.1.19), encoded by COBRAProtein390.
- H2O + XTP → proton + Diphosphate + Xanthosine 5'-phosphate in the cytoplasm. Nucleoside triphosphate pyrophosphorylase (xtp) (EC 3.6.1.19), encoded by COBRAProtein390.
- H2O + GTP → proton + Diphosphate + GMP in the cytoplasm. Nucleoside triphosphate pyrophosphorylase (gtp) (EC 3.6.1.19), encoded by COBRAProtein390.
- ATP(4-) + Reduced thioredoxin → H2O + Oxidized thioredoxin + dATP in the cytoplasm. ribonucleoside-triphosphate reductase (ATP) (EC 1.17.4.2), encoded by COBRAProtein890 and COBRAProtein891.
- GTP + Reduced thioredoxin → H2O + Oxidized thioredoxin + dGTP in the cytoplasm. ribonucleoside-triphosphate reductase (GTP) (EC 1.17.4.2), encoded by COBRAProtein890 and COBRAProtein891.
- ATP(4-) + dGDP ⇌ ADP + dGTP in the cytoplasm. nucleoside-diphosphate kinase (ATP:dGDP) (EC 2.7.4.6), encoded by COBRAProtein755.
- H2O + dGTP → proton + Diphosphate + dGMP in the cytoplasm. Nucleoside triphosphate pyrophosphorylase (dgtp) (EC 3.6.1.19), encoded by COBRAProtein390.
- ATP(4-) + dGMP ⇌ ADP + dGDP in the cytoplasm. deoxyguanylate kinase (dGMP:ATP) (EC 2.7.4.8), encoded by COBRAProtein353.
- H2O + dGMP → hydrogenphosphate + Deoxyguanosine in the cytoplasm. 5'-nucleotidase (dGMP) (EC 3.1.3.5), encoded by COBRAProtein1 or (COBRAProtein761 and COBRAProtein762).
- H2O + dGTP → Inorganic triphosphate + Deoxyguanosine in the cytoplasm. Nucleoside triphosphate tripolyhydrolase (EC 3.1.5.1), encoded by COBRAProtein765 or COBRAProtein766.
- AMP + Inorganic triphosphate ⇌ ADP + Diphosphate in the cytoplasm. adenylate kinase (Inorganic triphosphate) (EC 2.7.4.3), encoded by COBRAProtein54.

Subsystem: Nucleotide Salvage Pathway